A KEGG organism pathway
Organism: Thermofilum adornatum 1910b (Prokaryotes > Archaea > Thermoproteota > Thermofilum)
Genes are placed on KEGG's reference pathway by orthology. The organism may not use every step.

Reactions
* 2-Oxoglutarate <=> Succinyl-CoA. 2 Reduced ferredoxin + Succinyl-CoA + CO2 + 2 H+ <=> 2 Oxidized ferredoxin + 2-Oxoglutarate + CoA (R01197, EC 1.2.7.11, 1.2.7.3). Catalysed by 2-oxoglutarate/2-oxoacid ferredoxin oxidoreductase subunit alpha: N186_00005, N186_06005; 2-oxoglutarate/2-oxoacid ferredoxin oxidoreductase subunit beta: N186_00010, N186_06000.
* Succinyl-CoA <=> Succinate. ATP + Succinate + CoA <=> ADP + Orthophosphate + Succinyl-CoA (R00405, EC 6.2.1.5). Catalysed by succinyl-CoA synthetase alpha subunit: N186_03545; succinyl-CoA synthetase beta subunit: N186_03540.
* Succinate <=> Fumarate. Quinone + Succinate <=> Hydroquinone + Fumarate (R02164, EC 1.3.5.1). Catalysed by succinate dehydrogenase iron-sulfur subunit: N186_06835; succinate dehydrogenase cytochrome b subunit: N186_06830; succinate dehydrogenase membrane anchor subunit: N186_06825.
* Pyruvate <=> Acetyl-CoA. 2 Reduced ferredoxin + Acetyl-CoA + CO2 + 2 H+ <=> 2 Oxidized ferredoxin + Pyruvate + CoA (R01196, EC 1.2.7.1, 1.2.7.11). Catalysed by pyruvate ferredoxin oxidoreductase alpha subunit: N186_04155, porA (N186_03220); pyruvate ferredoxin oxidoreductase beta subunit: N186_03225, N186_04160; pyruvate ferredoxin oxidoreductase delta subunit: porD (N186_03215), N186_04150; pyruvate ferredoxin oxidoreductase gamma subunit: N186_03210, N186_04145; 2-oxoglutarate/2-oxoacid ferredoxin oxidoreductase subunit alpha: N186_00005, N186_06005; 2-oxoglutarate/2-oxoacid ferredoxin oxidoreductase subunit beta: N186_00010, N186_06000.
* Oxaloacetate => Phosphoenolpyruvate. GTP + Oxaloacetate <=> GDP + Phosphoenolpyruvate + CO2 (R00431, EC 4.1.1.32). Catalysed by phosphoenolpyruvate carboxykinase (GTP): N186_08925.
* Oxaloacetate => Phosphoenolpyruvate. ITP + Oxaloacetate <=> IDP + Phosphoenolpyruvate + CO2 (R00726, EC 4.1.1.32). Catalysed by phosphoenolpyruvate carboxykinase (GTP): N186_08925.
* Pyruvate => Oxaloacetate. ATP + Pyruvate + HCO3- <=> ADP + Orthophosphate + Oxaloacetate (R00344, EC 6.4.1.1). Catalysed by pyruvate carboxylase subunit A: N186_01515.

Name of this pathway: Citrate cycle (TCA cycle) - Thermofilum adornatum 1910b
KEGG pathway thb00020
Class: Metabolism > Carbohydrate metabolism

Modules complete in this genome
* Gluconeogenesis, oxaloacetate => fructose-6P (M00003)
* Pyruvate oxidation, pyruvate => acetyl-CoA (M00307)
